One subsystem of 1965593.0 (lanl/friendlyNets), a genome-scale metabolic model of Gordonibacter sp. An232A: 10 reactions and 7 genes.
The model file names no subsystems; reactions are grouped by the subsystem or pathway that their identifiers have in BiGG, VMH, KEGG or MetaCyc, so a group may be only a fragment of its pathway.

- NADP + 5-Methyltetrahydrofolate <=> NADPH + 5-10-Methylenetetrahydrofolate + H+ in the cytosol. 5-methyltetrahydrofolate:NADP+ oxidoreductase (EC 1.5.1.20), encoded by WP_114600467.1.
- NADP + 5-10-Methylenetetrahydrofolate <=> 5-10-Methenyltetrahydrofolate + NADPH in the cytosol. 5,10-methylenetetrahydrofolate:NADP+ oxidoreductase (EC 1.5.1.5), encoded by WP_114600027.1.
- H2O + 5-10-Methenyltetrahydrofolate <=> H+ + 10-Formyltetrahydrofolate in the cytosol. 5,10-Methenyltetrahydrofolate 5-hydrolase(decyclizing) (EC 3.5.4.9), encoded by WP_114600027.1.
- NH3 + 5-10-Methenyltetrahydrofolate => 5-Formiminotetrahydrofolate + 2 H+ in the cytosol. 5-Formiminotetrahydrofolate ammonia-lyase (cyclizing) (EC 4.3.1.4), encoded by WP_241963572.1.
- N-Formyl-GAR + 2 H+ + Tetrahydrofolate <=> GAR + H2O + 5-10-Methenyltetrahydrofolate in the cytosol. rxn03005 (EC 2.1.2.2), encoded by WP_114600804.1.
- H2O + 5-10-Methenyltetrahydrofolate <=> H+ + 5-Formyltetrahydrofolate in the cytosol. S-Aminomethyldihydrolipoylprotein:(6S)-tetrahydrofolate aminomethyltransferase (ammonia-forming) (EC 2.1.2.10), encoded by WP_114600643.1.
- 5-Formyltetrahydrofolate + ATP => ADP + Phosphate + 5-10-Methenyltetrahydrofolate in the cytosol. 5-Formyltetrahydrofolate cyclo-ligase (ADP-forming) (EC 6.3.3.2), encoded by WP_114602430.1.
- Folate + NADPH + H+ => NADP + Dihydrofolate in the cytosol. Dihydrofolate:NADP+ oxidoreductase (EC 1.5.1.3), no gene assigned.
- NADPH + H+ + Dihydrofolate => NADP + Tetrahydrofolate in the cytosol. 5,6,7,8-Tetrahydrofolate:NADP+ oxidoreductase (EC 1.5.1.3), no gene assigned.
- ATP + Formate + Tetrahydrofolate => ADP + Phosphate + 10-Formyltetrahydrofolate in the cytosol. Formate:tetrahydrofolate ligase (ADP-forming) (EC 6.3.4.3), encoded by WP_114600025.1.

Subsystem: One carbon pool by folate